Latilactobacillus_curvatus_ELA214002_testmultiplegenomes (TheMEMOLab/SalmonMicrobialGenomeAtlas_SMGA): Ubiquinone and other terpenoid-quinone biosynthesis
Organism: Latilactobacillus curvatus
11 reactions and 2 genes.
The model file names no subsystems; reactions are grouped by the subsystem or pathway that their identifiers have in BiGG, VMH, KEGG or MetaCyc, so a group may be only a fragment of its pathway.

- 2-Oxoglutarate + L-Tyrosine ⇌ L-Glutamate + 3-(4-Hydroxyphenyl)pyruvate in the cytosol. L tyrosine 2 oxoglutarate aminotransferase (EC 2.6.1.1, 2.6.1.5, 2.6.1.57), encoded by Latilactobacillus_curvatus_ELA214002__testmultiplegenomes.RAST.CDS.750 or Latilactobacillus_curvatus_ELA214002__testmultiplegenomes.RAST.CDS.1741.
- Chorismate → Isochorismate in the cytosol. chorismate hydroxymutase (EC 5.4.4.2, 5.4.99.6), encoded by unknown gene.
- 2-Succinyl-6-hydroxy-2,4-cyclohexadiene-1-carboxylate → H2O + O-Succinylbenzoate in the cytosol. 1R 6R 6 hydroxy 2 succinylcyclohexa 2 4 diene 1 carboxylate hydrolyase 2 succinylbenzoate forming (EC 4.2.1.113), encoded by unknown gene.
- ATP + CoA + O-Succinylbenzoate → H+ + Diphosphate + AMP + O-Succinylbenzoyl-CoA in the cytosol. O Succinylbenzoate CoA ligase AMP forming (EC 6.2.1.26), encoded by unknown gene.
- S-Adenosyl-L-methionine + 2-Octaprenyl-6-hydroxyphenol → H+ + S-Adenosyl-L-homocysteine + 2-Octaprenyl-6-methoxyphenol in the cytosol. S adenosyl L methionine 3 all trans octaprenylbenzene 1 2 diol 2 O methyltransferase (EC 2.1.1.222), encoded by unknown gene.
- O2 + NADPH + 2-Octaprenyl-6-methoxyphenol → H2O + H+ + NADP+ + 2-Octaprenyl-6-methoxy-1,4-benzoquinone in the cytosol. R04989 (EC 1.14.13.-), encoded by unknown gene.
- S-Adenosyl-L-methionine + 2-Octaprenyl-6-methoxy-1,4-benzoquinone → H+ + S-Adenosyl-L-homocysteine + 2-Octaprenyl-3-methyl-6-methoxy-1,4-benzoquinone in the cytosol. R_rxn03397 (EC 2.1.1.201), encoded by unknown gene.
- H+ + O2 + NADPH + 2-Octaprenyl-3-methyl-6-methoxy-1,4-benzoquinone → H2O + NADP+ + ocmhmxbq in the cytosol. 2 Octaprenyl 3 methyl 6 methoxy 1 4 benzoquinone NADPH2 oxygen oxidoreductase (EC 1.14.13.-), encoded by unknown gene.
- S-Adenosyl-L-methionine + ocmhmxbq → H+ + S-Adenosyl-L-homocysteine + Ubiquinone-8 in the cytosol. R05614 (EC 2.1.1.64), encoded by unknown gene.
- All-trans-Octaprenyl diphosphate + 4-Hydroxybenzoate → H+ + Diphosphate + 3-Octaprenyl-4-hydroxybenzoate in the cytosol. all trans octaprenyl diphosphate 4 hydroxybenzoate 3 octaprenyltransferase (EC 2.5.1.-, 2.5.1.39), encoded by unknown gene.
- H+ + 3-Octaprenyl-4-hydroxybenzoate → CO2 + 2-Octaprenylphenol in the cytosol. 3 octaprenyl 4 hydroxybenzoate carboxy lyase (EC 4.1.1.-), encoded by unknown gene.